A KEGG organism pathway
Organism: Volvox carteri f. nagariensis (Eukaryotes > Plants > Green algae > Chlorophyceae) (part 5 of 9)
Projected from a reference pathway through KEGG orthologs, so not all of it need apply to this organism.

## Reaction sequence 71
(2) alpha-Isopropylmalate => (2R,3S)-3-Isopropylmalate. alpha-Isopropylmalate <=> 2-Isopropylmaleate + H2O (R03968, EC 4.2.1.33). Catalysed by 3-isopropylmalate/(R)-2-methylmalate dehydratase large subunit: VOLCADRAFT_75999. Then: (2R,3S)-3-Isopropylmalate <=> 2-Isopropylmaleate + H2O (R04001, EC 4.2.1.33). Catalysed by 3-isopropylmalate/(R)-2-methylmalate dehydratase large subunit: VOLCADRAFT_75999.
(3) (2R,3S)-3-Isopropylmalate <=> 4-Methyl-2-oxopentanoate. (2R,3S)-3-Isopropylmalate + NAD+ <=> (2S)-2-Isopropyl-3-oxosuccinate + NADH + H+ (R04426, EC 1.1.1.85). Catalysed by 3-isopropylmalate dehydrogenase: VOLCADRAFT_106647. Then: 4-Methyl-2-oxopentanoate + CO2 <=> (2S)-2-Isopropyl-3-oxosuccinate (R01652). Non-enzymatic.

## Reaction sequence 72 (genes listed for only part of it)
(1) (6Z,9Z,12Z,15Z,18Z,21Z)-Tetracosahexaenoyl-CoA => (2E,6Z,9Z,12Z,15Z,18Z,21Z)-Tetracosaheptaenoyl-CoA. (6Z,9Z,12Z,15Z,18Z,21Z)-Tetracosahexaenoyl-CoA + Oxygen <=> (2E,6Z,9Z,12Z,15Z,18Z,21Z)-Tetracosaheptaenoyl-CoA + Hydrogen peroxide (R07934, EC 1.3.3.6). Catalysed by acyl-CoA oxidase: VOLCADRAFT_104659, VOLCADRAFT_58804, VOLCADRAFT_92640, VOLCADRAFT_93927, VOLCADRAFT_93964.
(2) (2E,6Z,9Z,12Z,15Z,18Z,21Z)-Tetracosaheptaenoyl-CoA => (3R,6Z,9Z,12Z,15Z,18Z,21Z)-3-Hydroxytetracosahexaenoyl-CoA. Reaction R07935. No gene is listed for this step.
(3) (3R,6Z,9Z,12Z,15Z,18Z,21Z)-3-Hydroxytetracosahexaenoyl-CoA => (6Z,9Z,12Z,15Z,18Z,21Z)-3-Oxotetracosahexaenoyl-CoA. Reaction R07936. No gene is listed for this step.
(4) (6Z,9Z,12Z,15Z,18Z,21Z)-3-Oxotetracosahexaenoyl-CoA => (4Z,7Z,10Z,13Z,16Z,19Z)-Docosahexaenoyl-CoA. (4Z,7Z,10Z,13Z,16Z,19Z)-Docosahexaenoyl-CoA + Acetyl-CoA <=> CoA + (6Z,9Z,12Z,15Z,18Z,21Z)-3-Oxotetracosahexaenoyl-CoA (R07937, EC 2.3.1.16). Catalysed by acetyl-CoA acyltransferase 1: VOLCADRAFT_102696.
(5) New starting compound: (6Z,9Z,12Z,15Z,18Z)-Tetracosapentaenoyl-CoA => (2E,6Z,9Z,12Z,15Z,18Z)-Tetracosahexaenoyl-CoA. (6Z,9Z,12Z,15Z,18Z)-Tetracosapentaenoyl-CoA + Oxygen <=> (2E,6Z,9Z,12Z,15Z,18Z)-Tetracosahexaenoyl-CoA + Hydrogen peroxide (R07950, EC 1.3.3.6). Catalysed by acyl-CoA oxidase: VOLCADRAFT_104659, VOLCADRAFT_58804, VOLCADRAFT_92640, VOLCADRAFT_93927, VOLCADRAFT_93964.
(6) (2E,6Z,9Z,12Z,15Z,18Z)-Tetracosahexaenoyl-CoA => (3R,6Z,9Z,12Z,15Z,18Z)-3-Hydroxytetracosapentaenoyl-CoA. Reaction R07951. No gene is listed for this step.
(7) (3R,6Z,9Z,12Z,15Z,18Z)-3-Hydroxytetracosapentaenoyl-CoA => (6Z,9Z,12Z,15Z,18Z)-3-Oxotetracosapentaenoyl-CoA. Reaction R07952. No gene is listed for this step.
(8) (6Z,9Z,12Z,15Z,18Z)-3-Oxotetracosapentaenoyl-CoA => (4Z,7Z,10Z,13Z,16Z)-Docosapentaenoyl-CoA. (4Z,7Z,10Z,13Z,16Z)-Docosapentaenoyl-CoA + Acetyl-CoA <=> CoA + (6Z,9Z,12Z,15Z,18Z)-3-Oxotetracosapentaenoyl-CoA (R07953, EC 2.3.1.16). Catalysed by acetyl-CoA acyltransferase 1: VOLCADRAFT_102696.

## Reaction sequence 73 (genes listed for only part of it)
(1) GTP <=> (8S)-3',8-Cyclo-7,8-dihydroguanosine 5'-triphosphate. Reaction R09394. No gene is listed for this step.
(2) (8S)-3',8-Cyclo-7,8-dihydroguanosine 5'-triphosphate <=> Precursor Z. (8S)-3',8-Cyclo-7,8-dihydroguanosine 5'-triphosphate + H2O <=> Precursor Z + Diphosphate (R11372, EC 4.6.1.17). Catalysed by cyclic pyranopterin monophosphate synthase: VOLCADRAFT_61540.
(3) Precursor Z <=> Molybdopterin. Precursor Z + 2 Thiocarboxy-[sulfur-carrier protein] <=> Molybdopterin + 2 Sulfur-carrier protein (R09395, EC 2.8.1.12). Catalysed by molybdopterin synthase catalytic subunit: VOLCADRAFT_61348.
(4) Molybdopterin <=> Adenylated molybdopterin. ATP + Molybdopterin <=> Diphosphate + Adenylated molybdopterin (R09726, EC 2.7.7.75). Catalysed by gephyrin: VOLCADRAFT_90518.
(5) Adenylated molybdopterin <=> Molybdoenzyme molybdenum cofactor. Adenylated molybdopterin + Molybdate <=> Molybdoenzyme molybdenum cofactor + AMP + H2O (R09735, EC 2.10.1.1). Catalysed by gephyrin: VOLCADRAFT_90518.

## Reaction sequence 74 (genes listed for only part of it)
(1) GMP <=> Guanosine. GMP + H2O <=> Guanosine + Orthophosphate (R01227, EC 3.1.3.5). Catalysed by 5'-nucleotidase: VOLCADRAFT_103101, VOLCADRAFT_79277; 5'/3'-nucleotidase: VOLCADRAFT_119256, VOLCADRAFT_86716.
(2) Guanosine <=> Guanine. Reaction R02147. No gene is listed for this step.
(3) Guanine <=> Xanthine. Guanine + H2O <=> Xanthine + Ammonia (R01676, EC 3.5.4.3). Catalysed by guanine deaminase: VOLCADRAFT_65103, VOLCADRAFT_82906.
(4) Xanthine <=> Urate. Reaction R02103 (VOLCADRAFT_63971), as in step 1 of reaction sequence 62. Alternatively: Reaction R02107 (VOLCADRAFT_63971), as in step 1 of reaction sequence 62.

## Reaction sequence 75 (genes listed for only part of it)
(1) Glycine + NAD+ <=> ADP-5-ethyl-4-methylthiazole-2-carboxylate. NAD+ + Glycine + [Protein]-L-cysteine <=> ADP-5-ethyl-4-methylthiazole-2-carboxylate + Nicotinamide + [Protein]-dehydroalanine + 3 H2O (R10685, EC 2.4.2.60). Catalysed by cysteine-dependent adenosine diphosphate thiazole synthase: VOLCADRAFT_74899, VOLCADRAFT_74900.
(2) ADP-5-ethyl-4-methylthiazole-2-carboxylate <=> 2-(2-Carboxy-4-methylthiazol-5-yl)ethyl phosphate. Reaction R10711. No gene is listed for this step.
(3) New starting compound: Aminoimidazole ribotide <=> 4-Amino-2-methyl-5-(phosphooxymethyl)pyrimidine. Aminoimidazole ribotide + S-Adenosyl-L-methionine <=> 4-Amino-2-methyl-5-(phosphooxymethyl)pyrimidine + 5'-Deoxyadenosine + L-Methionine + Formate + CO (R03472, EC 4.1.99.17). Catalysed by phosphomethylpyrimidine synthase: VOLCADRAFT_105807.
(4) 4-Amino-2-methyl-5-(phosphooxymethyl)pyrimidine <=> 4-Amino-5-hydroxymethyl-2-methylpyrimidine diphosphate. Reaction R04509. No gene is listed for this step.
(5) 4-Amino-5-hydroxymethyl-2-methylpyrimidine diphosphate + 2-(2-Carboxy-4-methylthiazol-5-yl)ethyl phosphate <=> Thiamin monophosphate. Reaction R10712. No gene is listed for this step.
(6) Thiamin monophosphate <=> Thiamine. Thiamin monophosphate + H2O <=> Thiamine + Orthophosphate (R02135, EC 3.1.3.100). Catalysed by ribosome biogenesis GTPase / thiamine phosphate phosphatase: VOLCADRAFT_43862.
(7) Thiamine <=> Thiamin diphosphate. ATP + Thiamine <=> AMP + Thiamin diphosphate (R00619, EC 2.7.6.2). Catalysed by thiamine pyrophosphokinase: VOLCADRAFT_94775.

## Reaction sequence 76
(1) Chorismate <=> Prephenate. Reaction R01715 (VOLCADRAFT_43298), as in step 1 of reaction sequence 28.
(2) Prephenate <=> Phenylpyruvate. Prephenate <=> Phenylpyruvate + H2O + CO2 (R01373, EC 4.2.1.51, 4.2.1.91). Catalysed by arogenate/prephenate dehydratase: VOLCADRAFT_102779.
(3) Phenylpyruvate <=> L-Phenylalanine. L-Phenylalanine + 2-Oxoglutarate <=> Phenylpyruvate + L-Glutamate (R00694, EC 2.6.1.1, 2.6.1.9). Catalysed by aspartate aminotransferase, chloroplastic: ast3; histidinol-phosphate aminotransferase: VOLCADRAFT_109854; aspartate aminotransferase, cytoplasmic: ast1; bifunctional aspartate aminotransferase and glutamate/aspartate-prephenate aminotransferase: VOLCADRAFT_103084.

## Reaction sequence 77 (genes listed for only part of it)
(1) IMP <=> N6-(1,2-Dicarboxyethyl)-AMP. GTP + IMP + L-Aspartate <=> GDP + Orthophosphate + N6-(1,2-Dicarboxyethyl)-AMP (R01135, EC 6.3.4.4). Catalysed by adenylosuccinate synthase: VOLCADRAFT_105550.
(2) N6-(1,2-Dicarboxyethyl)-AMP <=> AMP. Reaction R01083. No gene is listed for this step.
(3) AMP <=> ADP. ATP + AMP <=> 2 ADP (R00127, EC 2.7.4.3). Catalysed by adenylate kinase: adk3 (VOLCADRAFT_107429), adk5 (VOLCADRAFT_63144), adk6 (VOLCADRAFT_63227), adk4 (VOLCADRAFT_89730); adenylate kinase: VOLCADRAFT_63953.
(4) ADP <=> ATP. ATP + NDP <=> ADP + Nucleoside triphosphate (R00331, EC 2.7.4.6). Catalysed by nucleoside-diphosphate kinase: VOLCADRAFT_106657, VOLCADRAFT_79018, fap103A.

## Reaction sequence 78 (genes listed for only part of it)
(1) 1-Phosphatidyl-D-myo-inositol <=> 1-Phosphatidyl-1D-myo-inositol 4-phosphate. ATP + 1-Phosphatidyl-D-myo-inositol <=> ADP + 1-Phosphatidyl-1D-myo-inositol 4-phosphate (R03361, EC 2.7.1.67). Catalysed by phosphatidylinositol 4-kinase B: VOLCADRAFT_57201.
(2) 1-Phosphatidyl-1D-myo-inositol 4-phosphate <=> 1-Phosphatidyl-D-myo-inositol 4,5-bisphosphate. ATP + 1-Phosphatidyl-1D-myo-inositol 4-phosphate <=> ADP + 1-Phosphatidyl-D-myo-inositol 4,5-bisphosphate (R03469, EC 2.7.1.68). Catalysed by 1-phosphatidylinositol-4-phosphate 5-kinase: VOLCADRAFT_106487.
(3) 1-Phosphatidyl-D-myo-inositol 4,5-bisphosphate <=> D-myo-Inositol 1,4,5-trisphosphate. 1-Phosphatidyl-D-myo-inositol 4,5-bisphosphate + H2O <=> D-myo-Inositol 1,4,5-trisphosphate + 1,2-Diacyl-sn-glycerol (R03435, EC 3.1.4.11). Catalysed by phosphatidylinositol phospholipase C, delta: VOLCADRAFT_86296.
(4) D-myo-Inositol 1,4,5-trisphosphate <=> 1D-myo-Inositol 1,3,4,5-tetrakisphosphate. Reaction R03433. No gene is listed for this step.

## Reaction sequence 79 (genes listed for only part of it)
(1) L-Valine <=> 3-Methyl-2-oxobutanoic acid. Reaction R01214 (bca3, bca1, bca2), as in step 5 of reaction sequence 5.
(2) 3-Methyl-2-oxobutanoic acid <=> 2-Dehydropantoate. 5,10-Methylenetetrahydrofolate + 3-Methyl-2-oxobutanoic acid + H2O <=> Tetrahydrofolate + 2-Dehydropantoate (R01226, EC 2.1.2.11). Catalysed by 3-methyl-2-oxobutanoate hydroxymethyltransferase: VOLCADRAFT_103773.
(3) 2-Dehydropantoate <=> (R)-Pantoate. Reaction R02472. No gene is listed for this step.
(4) New starting compound: L-Aspartate <=> beta-Alanine. Reaction R00489. No gene is listed for this step.
(5) (R)-Pantoate + beta-Alanine <=> Pantothenate. ATP + (R)-Pantoate + beta-Alanine <=> AMP + Diphosphate + Pantothenate (R02473, EC 6.3.2.1). Catalysed by pantoate--beta-alanine ligase: VOLCADRAFT_86503, VOLCADRAFT_89713, VOLCADRAFT_93630.

## Reaction sequence 80
(1) Sulfate <=> Adenylyl sulfate. ATP + Sulfate <=> Diphosphate + Adenylyl sulfate (R00529, EC 2.7.7.4). Catalysed by sulfate adenylyltransferase: VOLCADRAFT_81084, VOLCADRAFT_90775.
(2) Adenylyl sulfate <=> Sulfite. AMP + Sulfite + Glutathione disulfide <=> Adenylyl sulfate + 2 Glutathione (R05717, EC 1.8.4.9). Catalysed by adenylyl-sulfate reductase (glutathione): VOLCADRAFT_103701.
(3) Sulfite <=> Hydrogen sulfide. Hydrogen sulfide + 6 Oxidized ferredoxin + 3 H2O <=> Sulfite + 6 Reduced ferredoxin + 6 H+ (R00859, EC 1.8.7.1). Catalysed by sulfite reductase (ferredoxin): VOLCADRAFT_104014.

## Reaction sequence 81 (genes listed for only part of it)
(1) L-Methionine <=> S-Adenosyl-L-methionine. Reaction R00177. No gene is listed for this step.
(2) S-Adenosyl-L-methionine <=> S-Adenosyl-L-homocysteine. S-Adenosyl-L-methionine + DNA cytosine <=> S-Adenosyl-L-homocysteine + 5-Methylcytosine in DNA (R04858, EC 2.1.1.37). Catalysed by DNA (cytosine-5)-methyltransferase 1: met1 (VOLCADRAFT_104541).
(3) S-Adenosyl-L-homocysteine <=> L-Homocysteine. S-Adenosyl-L-homocysteine + H2O <=> Adenosine + L-Homocysteine (R00192, EC 3.13.2.1). Catalysed by adenosylhomocysteinase: VOLCADRAFT_74602.
(4) L-Serine + L-Homocysteine <=> L-Cystathionine. Reaction R01290. No gene is listed for this step.

## Reaction sequence 82 (genes listed for only part of it)
(1) 1D-myo-Inositol 1,3,4-trisphosphate <=> 1D-myo-Inositol 1,3,4,6-tetrakisphosphate. ATP + 1D-myo-Inositol 1,3,4-trisphosphate <=> ADP + 1D-myo-Inositol 1,3,4,6-tetrakisphosphate (R03429, EC 2.7.1.159). Catalysed by inositol-1,3,4-trisphosphate 5/6-kinase / inositol-tetrakisphosphate 1-kinase: VOLCADRAFT_97715.
(2) 1D-myo-Inositol 1,3,4,6-tetrakisphosphate <=> 1D-myo-Inositol 1,3,4,5,6-pentakisphosphate. ATP + 1D-myo-Inositol 1,3,4,6-tetrakisphosphate <=> ADP + 1D-myo-Inositol 1,3,4,5,6-pentakisphosphate (R03478, EC 2.7.1.140). Catalysed by inositol-polyphosphate multikinase: VOLCADRAFT_96388.
(3) 1D-myo-Inositol 1,3,4,5,6-pentakisphosphate <=> Phytic acid. Reaction R05202. No gene is listed for this step.

## Reaction sequence 83 (genes listed for only part of it)
(1) Putrescine <=> N-Acetylputrescine. Reaction R01156. No gene is listed for this step.
(2) N-Acetylputrescine <=> N4-Acetylaminobutanal. N-Acetylputrescine + H2O + Oxygen <=> N4-Acetylaminobutanal + Ammonia + Hydrogen peroxide (R04025, EC 1.4.3.4). Catalysed by monoamine oxidase: VOLCADRAFT_60905.
(3) N4-Acetylaminobutanal <=> 4-Acetamidobutanoate. N4-Acetylaminobutanal + NAD+ + H2O <=> 4-Acetamidobutanoate + NADH + H+ (R05050, EC 1.2.1.3). Catalysed by aldehyde dehydrogenase (NAD+): VOLCADRAFT_73567.
(4) 4-Acetamidobutanoate <=> 4-Aminobutanoate. Reaction R01987. No gene is listed for this step.

## Reaction sequence 84 (genes listed for only part of it)
(1) Phosphatidate <=> CDP-diacylglycerol. CTP + Phosphatidate <=> Diphosphate + CDP-diacylglycerol (R01799, EC 2.7.7.41). Catalysed by phosphatidate cytidylyltransferase: VOLCADRAFT_43405, VOLCADRAFT_56233.
(2) CDP-diacylglycerol <=> Phosphatidylserine. Reaction R01800. No gene is listed for this step.
(3) Phosphatidylserine <=> Phosphatidylethanolamine. Phosphatidylserine <=> Phosphatidylethanolamine + CO2 (R02055, EC 4.1.1.65). Catalysed by phosphatidylserine decarboxylase: VOLCADRAFT_62226.

## Reaction sequence 85
(1) Starch <=> D-Glucose 1-phosphate. Starch + Orthophosphate <=> Amylose + D-Glucose 1-phosphate (R02111, EC 2.4.1.1). Catalysed by glycogen phosphorylase: VOLCADRAFT_107688, VOLCADRAFT_89705; 4-alpha-glucanotransferase: dpe1 (VOLCADRAFT_107405), VOLCADRAFT_56349.
(2) D-Glucose 1-phosphate <=> D-Glucose 6-phosphate (R08639, EC 5.4.2.2). Catalysed by phosphoglucomutase: VOLCADRAFT_78928, VOLCADRAFT_92695.

## Reaction sequence 86 (genes listed for only part of it)
(1) L-Tryptophan <=> Tryptamine. L-Tryptophan <=> Tryptamine + CO2 (R00685, EC 4.1.1.105, 4.1.1.28). Catalysed by aromatic-L-amino-acid/L-tryptophan decarboxylase: VOLCADRAFT_108307.
(2) Tryptamine <=> Serotonin. Reaction R12659. No gene is listed for this step.
(3) Serotonin <=> N-Acetylserotonin. Acetyl-CoA + Serotonin <=> CoA + N-Acetylserotonin (R02911, EC 2.3.1.87). Catalysed by aralkylamine N-acetyltransferase: VOLCADRAFT_107031, VOLCADRAFT_64094.
(4) N-Acetylserotonin <=> Melatonin. Reaction R03130. No gene is listed for this step.

## Reaction sequence 87 (genes listed for only part of it)
(1) Violaxanthin <=> Antheraxanthin. Reaction R07178. No gene is listed for this step.
(2) Antheraxanthin <=> Zeaxanthin. Reaction R07179. No gene is listed for this step.
(3) Zeaxanthin <=> Antheraxanthin. Zeaxanthin + 2 Reduced ferredoxin + 2 H+ + Oxygen <=> Antheraxanthin + 2 Oxidized ferredoxin + H2O (R06946, EC 1.14.15.21). Catalysed by zeaxanthin epoxidase: VOLCADRAFT_75879.
(4) Antheraxanthin <=> Violaxanthin. Antheraxanthin + 2 Reduced ferredoxin + 2 H+ + Oxygen <=> Violaxanthin + 2 Oxidized ferredoxin + H2O (R06947, EC 1.14.15.21). Catalysed by zeaxanthin epoxidase: VOLCADRAFT_75879.

## Further reactions
* (S)-2,3-Epoxysqualene <=> Cycloartenol (R03200, EC 5.4.99.8). Catalysed by cycloartenol synthase: VOLCADRAFT_96220.
* Cycloeucalenol <=> Obtusifoliol (R03775, EC 5.5.1.9). Catalysed by cycloeucalenol cycloisomerase: VOLCADRAFT_109265.
* Obtusifoliol <=> 4alpha-Methyl-5alpha-ergosta-8,14,24(28)-trien-3beta-ol. Obtusifoliol + 3 [Reduced NADPH---hemoprotein reductase] + 3 Oxygen <=> 4alpha-Methyl-5alpha-ergosta-8,14,24(28)-trien-3beta-ol + Formate + 3 [Oxidized NADPH---hemoprotein reductase] + 4 H2O (R05731, EC 1.14.14.154). Catalysed by sterol 14alpha-demethylase: VOLCADRAFT_72667.
* 24-Methylenelophenol <=> 24-Ethylidenelophenol. S-Adenosyl-L-methionine + 24-Methylenelophenol <=> S-Adenosyl-L-homocysteine + 24-Ethylidenelophenol (R05776, EC 2.1.1.143). Catalysed by 24-methylenesterol C-methyltransferase: VOLCADRAFT_103647.
* Delta7-Avenasterol <=> 5-Dehydroavenasterol. Delta7-Avenasterol + 2 Ferrocytochrome b5 + Oxygen + 2 H+ <=> 5-Dehydroavenasterol + 2 Ferricytochrome b5 + 2 H2O (R07486, EC 1.14.19.20). Catalysed by Delta7-sterol 5-desaturase: VOLCADRAFT_81225.
* Episterol <=> 5-Dehydroepisterol. Episterol + 2 Ferrocytochrome b5 + Oxygen + 2 H+ <=> 5-Dehydroepisterol + 2 Ferricytochrome b5 + 2 H2O (R07491, EC 1.14.19.20). Catalysed by Delta7-sterol 5-desaturase: VOLCADRAFT_81225.
* 3-Oxopropanoate <=> 3-Hydroxypropanoate. 3-Hydroxypropanoate + NADP+ <=> 3-Oxopropanoate + NADPH + H+ (R09289, EC 1.1.1.-). Catalysed by 3-hydroxy acid dehydrogenase / malonic semialdehyde reductase: VOLCADRAFT_94686.
* trans,trans-Farnesyl diphosphate <=> Presqualene diphosphate. 2 trans,trans-Farnesyl diphosphate <=> Diphosphate + Presqualene diphosphate (R00702, EC 2.5.1.21). Catalysed by farnesyl-diphosphate farnesyltransferase: VOLCADRAFT_79344.
* Presqualene diphosphate <=> Squalene. Presqualene diphosphate + NADPH + H+ <=> Diphosphate + Squalene + NADP+ (R02872, EC 2.5.1.21). Catalysed by farnesyl-diphosphate farnesyltransferase: VOLCADRAFT_79344.
* Squalene <=> (S)-2,3-Epoxysqualene. Squalene + Oxygen + [Reduced NADPH---hemoprotein reductase] <=> (S)-2,3-Epoxysqualene + [Oxidized NADPH---hemoprotein reductase] + H2O (R02874, EC 1.14.14.17). Catalysed by squalene monooxygenase: VOLCADRAFT_74714.
* Lanosterol <=> 4,4-Dimethyl-5alpha-cholesta-8,14,24-trien-3beta-ol. Lanosterol + 3 [Reduced NADPH---hemoprotein reductase] + 3 Oxygen <=> 4,4-Dimethyl-5alpha-cholesta-8,14,24-trien-3beta-ol + Formate + 3 [Oxidized NADPH---hemoprotein reductase] + 4 H2O (R05640, EC 1.14.14.154). Catalysed by sterol 14alpha-demethylase: VOLCADRAFT_72667.
* 4alpha-Methylzymosterol-4-carboxylate <=> 3-Keto-4-methylzymosterol. 4alpha-Methylzymosterol-4-carboxylate + NADP+ <=> 3-Keto-4-methylzymosterol + NADPH + H+ + CO2 (R07494, EC 1.1.1.170). Catalysed by sterol-4alpha-carboxylate 3-dehydrogenase (decarboxylating): VOLCADRAFT_79975.
* 4alpha-Carboxy-5alpha-cholesta-8,24-dien-3beta-ol <=> Zymosterone. 4alpha-Carboxy-5alpha-cholesta-8,24-dien-3beta-ol + NADP+ <=> Zymosterone + NADPH + H+ + CO2 (R12404, EC 1.1.1.170). Catalysed by sterol-4alpha-carboxylate 3-dehydrogenase (decarboxylating): VOLCADRAFT_79975.
* Succinate semialdehyde <=> 4-Hydroxybutanoic acid. 4-Hydroxybutanoic acid + NADP+ <=> Succinate semialdehyde + H+ + NADPH (R09281, EC 1.1.1.-). Catalysed by glyoxylate/succinic semialdehyde reductase: VOLCADRAFT_65267, VOLCADRAFT_86042.
* Lathosterol <=> 7-Dehydrocholesterol. Lathosterol + 2 Ferrocytochrome b5 + Oxygen + 2 H+ <=> 7-Dehydrocholesterol + 2 Ferricytochrome b5 + 2 H2O (R07215, EC 1.14.19.20). Catalysed by Delta7-sterol 5-desaturase: VOLCADRAFT_81225.
* Pyruvate <=> Oxaloacetate. ATP + Pyruvate + HCO3- <=> ADP + Orthophosphate + Oxaloacetate (R00344, EC 6.4.1.1). Catalysed by pyruvate carboxylase: pyc1 (VOLCADRAFT_102707).
* Citrate <=> Acetyl-CoA. ATP + Citrate + CoA <=> ADP + Orthophosphate + Acetyl-CoA + Oxaloacetate (R00352, EC 2.3.3.8). Catalysed by ATP citrate (pro-S)-lyase: VOLCADRAFT_79099, VOLCADRAFT_97107.
* 2-Oxoglutarate <=> L-Glutamate. L-Glutamate + NADP+ + H2O <=> 2-Oxoglutarate + Ammonia + NADPH + H+ (R00248, EC 1.4.1.3). Catalysed by glutamate dehydrogenase (NAD(P)+): VOLCADRAFT_63307, VOLCADRAFT_65188.
* 7,8-Dihydroneopterin 3'-triphosphate <=> 7,8-Dihydroneopterin. 7,8-Dihydroneopterin 3'-triphosphate + 3 H2O <=> 7,8-Dihydroneopterin + 3 Orthophosphate (R04620, EC 3.1.3.1). Catalysed by alkaline phosphatase D: VOLCADRAFT_91850.
* 7,8-Dihydroneopterin <=> 6-(Hydroxymethyl)-7,8-dihydropterin. 7,8-Dihydroneopterin <=> Glycolaldehyde + 6-(Hydroxymethyl)-7,8-dihydropterin (R03504, EC 4.1.2.25). Catalysed by 7,8-dihydroneopterin aldolase/epimerase/oxygenase: VOLCADRAFT_81158.
* Dihydropteroate <=> Dihydrofolate. ATP + Dihydropteroate + L-Glutamate <=> ADP + Orthophosphate + Dihydrofolate (R02237, EC 6.3.2.12, 6.3.2.17). Catalysed by folylpolyglutamate synthase: VOLCADRAFT_93841; dihydrofolate synthase: VOLCADRAFT_116089.
* Dihydrofolate <=> Tetrahydrofolate. Tetrahydrofolate + NAD+ <=> Dihydrofolate + NADH + H+ (R00936, EC 1.5.1.3). Catalysed by dihydrofolate reductase / thymidylate synthase: VOLCADRAFT_66296.
* Dihydrofolate <=> Tetrahydrofolate. Tetrahydrofolate + NADP+ <=> Dihydrofolate + NADPH + H+ (R00939, EC 1.5.1.3). Catalysed by dihydrofolate reductase / thymidylate synthase: VOLCADRAFT_66296.
* Uroporphyrinogen III <=> Precorrin 2. 2 S-Adenosyl-L-methionine + Uroporphyrinogen III <=> 2 S-Adenosyl-L-homocysteine + Precorrin 2 (R03194, EC 2.1.1.107). Catalysed by uroporphyrin-III C-methyltransferase: VOLCADRAFT_81921.
* Acetoacetyl-CoA + Acetyl-CoA <=> (S)-3-Hydroxy-3-methylglutaryl-CoA. (S)-3-Hydroxy-3-methylglutaryl-CoA + CoA <=> Acetyl-CoA + H2O + Acetoacetyl-CoA (R01978, EC 2.3.3.10). Catalysed by hydroxymethylglutaryl-CoA synthase: VOLCADRAFT_59473.
* Isopentenyl phosphate <=> Isopentenyl diphosphate. ATP + Isopentenyl phosphate <=> ADP + Isopentenyl diphosphate (R10093, EC 2.7.4.26). Catalysed by isopentenyl phosphate kinase: VOLCADRAFT_89200.
* (GalNAc)1 (GlcNAc)1 (Man)1 (Rib-ol)2 (Xyl)1 (P)3 (Ser/Thr)1 <=> (GalNAc)1 (GlcA)1 (GlcNAc)1 (Man)1 (Rib-ol)2 (Xyl)1 (P)3 (Ser/Thr)1. G13095 + UDP-D-glucuronate <=> G13096 + UDP (R12296, EC 2.4.1.-). Catalysed by beta-1,4-glucuronyltransferase 1: VOLCADRAFT_103232.
* 2-Succinylbenzoate <=> 2-Succinylbenzoyl-CoA. ATP + 2-Succinylbenzoate + CoA <=> AMP + Diphosphate + 2-Succinylbenzoyl-CoA (R04030, EC 6.2.1.26). Catalysed by o-succinylbenzoate---CoA ligase: VOLCADRAFT_41779.
* 2-Succinylbenzoyl-CoA <=> 1,4-Dihydroxy-2-naphthoyl-CoA. 2-Succinylbenzoyl-CoA <=> 1,4-Dihydroxy-2-naphthoyl-CoA + H2O (R07263, EC 4.1.3.36). Catalysed by naphthoate synthase: VOLCADRAFT_82144.
* 2-Phytyl-1,4-naphthoquinone <=> Demethylphylloquinol. 2-Phytyl-1,4-naphthoquinone + NADPH + H+ <=> Demethylphylloquinol + NADP+ (R11061, EC 1.6.5.12). Catalysed by demethylphylloquinone reductase: VOLCADRAFT_107672.
* Demethylphylloquinol <=> Phylloquinol. Demethylphylloquinol + S-Adenosyl-L-methionine <=> Phylloquinol + S-Adenosyl-L-homocysteine (R04994, EC 2.1.1.329). Catalysed by demethylphylloquinol methyltransferase: VOLCADRAFT_75878.
* UDP-3-O-(3-hydroxytetradecanoyl)-N-acetylglucosamine <=> UDP-3-O-(3-hydroxytetradecanoyl)-D-glucosamine. UDP-3-O-(3-hydroxytetradecanoyl)-N-acetylglucosamine + H2O <=> UDP-3-O-(3-hydroxytetradecanoyl)-D-glucosamine + Acetate (R04587, EC 3.5.1.108). Catalysed by UDP-3-O-[3-hydroxymyristoyl] N-acetylglucosamine deacetylase: VOLCADRAFT_105382.
* 1-Phosphatidyl-D-myo-inositol <=> (GlcNAc)1 (Ino-P)1. UDP-N-acetyl-D-glucosamine + 1-Phosphatidyl-D-myo-inositol <=> UDP + G00143 (R05916, EC 2.4.1.198). Catalysed by phosphatidylinositol N-acetylglucosaminyltransferase subunit A: VOLCADRAFT_94566; phosphatidylinositol N-acetylglucosaminyltransferase subunit C: VOLCADRAFT_87448.
* (GlcNAc)1 (Ino-P)1 <=> (GlcN)1 (Ino-P)1. G00143 + H2O <=> G00144 + Acetate (R05917, EC 3.5.1.89). Catalysed by N-acetylglucosaminylphosphatidylinositol deacetylase: VOLCADRAFT_104217.
* (GlcN)1 (Ino-P)1 <=> (GlcN)1 (Ino(acyl)-P)1. G00144 + Palmitoyl-CoA <=> G00145 + CoA (R05918, EC 2.3.-.-). Catalysed by glucosaminylphosphatidylinositol acyltransferase: VOLCADRAFT_89099.
* (GlcN)1 (Ino(acyl)-P)1 <=> (GlcN)1 (Ino(acyl)-P)1 (Man)1. Dolichyl phosphate D-mannose + G00145 <=> Dolichyl phosphate + G00146 (R05919, EC 2.4.1.-). Catalysed by GPI mannosyltransferase 1 subunit M: VOLCADRAFT_31586.
* (GlcN)1 (Ino(acyl)-P)1 (Man)3 (EtN)1 (P)1 <=> (GlcN)1 (Ino(acyl)-P)1 (Man)3 (EtN)2 (P)2. Phosphatidylethanolamine + G00149 <=> 1,2-Diacyl-sn-glycerol + G13044 (R08107, EC 2.7.-.-). Catalysed by GPI ethanolamine phosphate transferase 3 subunit O: VOLCADRAFT_120027.
* 2-Methoxy-6-all-trans-polyprenyl-1,4-benzoquinol <=> 5-Methoxy-2-methyl-3-(all-trans-polyprenyl)benzene-1,4-diol. S-Adenosyl-L-methionine + 2-Methoxy-6-all-trans-polyprenyl-1,4-benzoquinol <=> S-Adenosyl-L-homocysteine + 5-Methoxy-2-methyl-3-(all-trans-polyprenyl)benzene-1,4-diol (R09737, EC 2.1.1.201). Catalysed by 2-methoxy-6-polyprenyl-1,4-benzoquinol methylase: VOLCADRAFT_83928.
* D-Glucuronate <=> L-Gulonate. L-Gulonate + NADP+ <=> D-Glucuronate + NADPH + H+ (R01481, EC 1.1.1.2). Catalysed by alcohol dehydrogenase (NADP+): VOLCADRAFT_92170.
* Cob(II)yrinate a,c diamide <=> Adenosyl cobyrinate a,c diamide. 2 ATP + 2 Cob(II)yrinate a,c diamide + [Reduced NADPH---hemoprotein reductase] <=> 2 Triphosphate + 2 Adenosyl cobyrinate a,c diamide + [Oxidized NADPH---hemoprotein reductase] (R12184, EC 2.5.1.17). Catalysed by cob(I)alamin adenosyltransferase: VOLCADRAFT_94577.
* (GlcA)1 (GlcNAc)1 (S)1 <=> (GlcA)1 (GlcNAc)1. G09660 + H2O <=> G02632 + Sulfate (R07819, EC 3.1.6.14). Catalysed by N-acetylglucosamine-6-sulfatase: ars1 (VOLCADRAFT_104983).
* L-Kynurenine <=> 3-Hydroxy-L-kynurenine. L-Kynurenine + Oxygen + NADPH + H+ <=> 3-Hydroxy-L-kynurenine + NADP+ + H2O (R01960, EC 1.14.13.9). Catalysed by kynurenine 3-monooxygenase: VOLCADRAFT_117025.
* 4-Hydroxy-3-polyprenylbenzoate <=> 3,4-Dihydroxy-5-polyprenylbenzoate. 4-Hydroxy-3-polyprenylbenzoate + 2 Reduced [2Fe-2S] ferredoxin + Oxygen + 2 H+ <=> 3,4-Dihydroxy-5-polyprenylbenzoate + 2 Oxidized [2Fe-2S] ferredoxin + H2O (R08770, EC 1.14.15.45). Catalysed by 4-hydroxy-3-polyprenylbenzoate 5-hydroxylase / 2-methoxy-6-polyprenylphenol 4-hydroxylase: VOLCADRAFT_42415.
* 3-Methoxy-4-hydroxy-5-polyprenylbenzoate <=> 2-Polyprenyl-6-methoxyphenol. 3-Methoxy-4-hydroxy-5-polyprenylbenzoate <=> 2-Polyprenyl-6-methoxyphenol + CO2 (R08772, EC 4.1.1.130). Catalysed by 4-hydroxy-3-methoxy-5-polyprenylbenzoate decarboxylase: VOLCADRAFT_69539.
* N-Acetyl-L-citrulline <=> L-Citrulline. N-Acetyl-L-citrulline + H2O <=> Acetate + L-Citrulline (R09107, EC 3.5.1.16). Catalysed by acetylornithine deacetylase: VOLCADRAFT_81178.
* Indoleglycerol phosphate <=> Indole. Indoleglycerol phosphate <=> Indole + D-Glyceraldehyde 3-phosphate (R02340, EC 4.2.1.20). Catalysed by tryptophan synthase alpha chain: VOLCADRAFT_105923; tryptophan synthase beta chain: VOLCADRAFT_109912.
* (R)-4'-Phosphopantothenoyl-L-cysteine <=> Pantetheine 4'-phosphate. (R)-4'-Phosphopantothenoyl-L-cysteine <=> Pantetheine 4'-phosphate + CO2 (R03269, EC 4.1.1.36). Catalysed by phosphopantothenoylcysteine decarboxylase: VOLCADRAFT_63556.
* Pantetheine 4'-phosphate <=> Dephospho-CoA. ATP + Pantetheine 4'-phosphate <=> Diphosphate + Dephospho-CoA (R03035, EC 2.7.7.3). Catalysed by pantetheine-phosphate adenylyltransferase: VOLCADRAFT_59807.
* Acetate <=> Acetyl-CoA. ATP + Acetate + CoA <=> AMP + Diphosphate + Acetyl-CoA (R00235, EC 6.2.1.1). Catalysed by acetyl-CoA synthetase: acs2 (VOLCADRAFT_103924), acs1 (VOLCADRAFT_58278), acs3 (VOLCADRAFT_61585).
* Formate + Tetrahydrofolate <=> 10-Formyltetrahydrofolate. Tetrahydrofolate + Formate + ATP <=> ADP + Orthophosphate + 10-Formyltetrahydrofolate (R00943, EC 6.3.4.3). Catalysed by formate--tetrahydrofolate ligase: VOLCADRAFT_79713.
* 5,10-Methylenetetrahydrofolate <=> 5-Methyltetrahydrofolate. 5-Methyltetrahydrofolate + NAD+ <=> 5,10-Methylenetetrahydrofolate + NADH + H+ (R07168, EC 1.5.1.54). Catalysed by methylenetetrahydrofolate reductase (NADH): VOLCADRAFT_95450.
* 2-Oxo-3-hydroxy-4-phosphobutanoate <=> O-Phospho-4-hydroxy-L-threonine. O-Phospho-4-hydroxy-L-threonine + 2-Oxoglutarate <=> 2-Oxo-3-hydroxy-4-phosphobutanoate + L-Glutamate (R05085, EC 2.6.1.52). Catalysed by phosphoserine aminotransferase: VOLCADRAFT_81234.
* D-Glyceraldehyde 3-phosphate <=> 3-Phospho-D-glycerate. D-Glyceraldehyde 3-phosphate + NADP+ + H2O <=> 3-Phospho-D-glycerate + NADPH + H+ (R01058, EC 1.2.1.9). Catalysed by glyceraldehyde-3-phosphate dehydrogenase (NADP+): VOLCADRAFT_56054.
* 2-trans,6-trans-Farnesal <=> Farnesoic acid. 2-trans,6-trans-Farnesal + NAD+ + H2O <=> Farnesoic acid + NADH + H+ (R08146, EC 1.2.1.3). Catalysed by aldehyde dehydrogenase (NAD+): VOLCADRAFT_73567.
* Carbamoyl phosphate <=> N-Carbamoyl-L-aspartate. Carbamoyl phosphate + L-Aspartate <=> Orthophosphate + N-Carbamoyl-L-aspartate (R01397, EC 2.1.3.2). Catalysed by aspartate carbamoyltransferase catalytic subunit: VOLCADRAFT_102225.
* Orotate + 5-Phospho-alpha-D-ribose 1-diphosphate <=> Orotidine 5'-phosphate. Orotidine 5'-phosphate + Diphosphate <=> Orotate + 5-Phospho-alpha-D-ribose 1-diphosphate (R01870, EC 2.4.2.10). Catalysed by uridine monophosphate synthetase: VOLCADRAFT_80294.
* Orotidine 5'-phosphate <=> UMP. Orotidine 5'-phosphate <=> UMP + CO2 (R00965, EC 4.1.1.23). Catalysed by uridine monophosphate synthetase: VOLCADRAFT_80294.
* (S)-Malate <=> Glyoxylate. (S)-Malate + CoA <=> Acetyl-CoA + H2O + Glyoxylate (R00472, EC 2.3.3.9). Catalysed by malate synthase: VOLCADRAFT_109454.
* Starch <=> Maltodextrin. Starch + n H2O <=> (n+1) Maltodextrin (R11261, EC 3.2.1.68). Catalysed by isoamylase: VOLCADRAFT_117715, glgb5 (VOLCADRAFT_69514).
* L-Threonine <=> 2-Oxobutanoate. L-Threonine <=> 2-Oxobutanoate + Ammonia (R00996, EC 4.3.1.19). Catalysed by threonine dehydratase: VOLCADRAFT_108615, VOLCADRAFT_88765.
* (Gal)1 (GlcNAc)2 (S)2 <=> (Gal)1 (GlcNAc)2 (S)1. G13073 + H2O <=> G13074 + Sulfate (R07808, EC 3.1.6.14). Catalysed by N-acetylglucosamine-6-sulfatase: ars1.
* L-Tyrosine <=> Tyramine. L-Tyrosine <=> Tyramine + CO2 (R00736, EC 4.1.1.28). Catalysed by aromatic-L-amino-acid/L-tryptophan decarboxylase: VOLCADRAFT_108307.
* D-Fructose 6-phosphate <=> D-Glucosamine 6-phosphate. L-Glutamine + D-Fructose 6-phosphate <=> L-Glutamate + D-Glucosamine 6-phosphate (R00768, EC 2.6.1.16). Catalysed by glutamine---fructose-6-phosphate transaminase (isomerizing): VOLCADRAFT_105759.
* (2R)-3-Sulfolactate <=> 3-Sulfopyruvate. (2R)-3-Sulfolactate + NAD+ <=> 3-Sulfopyruvate + NADH + H+ (R07136, EC 1.1.1.37). Catalysed by malate dehydrogenase: VOLCADRAFT_109769; malate dehydrogenase: mdh3, mdh1, mdh2.
* Dephospho-CoA <=> CoA. ATP + Dephospho-CoA <=> ADP + CoA (R00130, EC 2.7.1.24). Catalysed by dephospho-CoA kinase: VOLCADRAFT_55149.
* L-Serine <=> Pyruvate. L-Serine <=> Pyruvate + Ammonia (R00220, EC 4.3.1.19). Catalysed by threonine dehydratase: VOLCADRAFT_108615, VOLCADRAFT_88765.
* 3-Aminopropanal <=> beta-Alanine. 3-Aminopropanal + NAD+ + H2O <=> beta-Alanine + NADH + H+ (R00904, EC 1.2.1.3). Catalysed by aldehyde dehydrogenase (NAD+): VOLCADRAFT_73567.

This pathway is Metabolic pathways - Volvox carteri f. nagariensis.
KEGG pathway vcn01100
